SRR9275334.asm1 (Gibbons-Lab/2021_microbiome_course_data): Fatty Acid Degradation
Organism: an organism or community that the file does not name
3 reactions and 7 genes.
The model file names no subsystems; reactions are grouped by the subsystem or pathway that their identifiers have in BiGG, VMH, KEGG or MetaCyc, so a group may be only a fragment of its pathway.

reaction | equation | compartment | EC | gene rule | PMID
Fatty acid  CoA ligase  tetradecanoate | ATP + Coenzyme A + Tetradecanoate (n-C14:0) => AMP + Diphosphate + Tetradecanoyl-CoA (n-C14:0CoA) | cytosol | - | k141_19_18 or k141_27_113 or k141_39_77 or k141_41_21 or k141_44_175 | -
3 hydroxyacyl CoA dehydratase  3 hydroxybutanoyl CoA | (S)-3-Hydroxybutanoyl-CoA <=> (R)-3-Hydroxybutyryl-CoA | cytosol | - | k141_54_19 | -
R hydroxy acyl CoA thioesterase  C40 | (R)-3-Hydroxybutyryl-CoA + H2O => (R)-3-Hydroxybutanoate + Coenzyme A + H+ | cytosol | - | k141_23_45 | -

Genes: k141_19_18, k141_27_113, k141_39_77, k141_41_21, k141_44_175, k141_54_19, k141_23_45